# De Novo Triacylglycerol Biosynthesis TG(18:1(9Z)/24:0/20:3(8Z,11Z,14Z)) (SMP0033219, PW034121)

Organism: Homo sapiens
Category: Metabolic

## Steps
1. NADH + Dihydroxyacetone phosphate + Hydrogen Ion => NAD + Glycerol 3-phosphate; catalysed by Glycerol-3-phosphate dehydrogenase [NAD(+)], cytoplasmic (GPD1)
2. Oleoyl-CoA + Glycerol 3-phosphate => Coenzyme A + LPA(18:1(9Z)/0:0); catalysed by Glycerol-3-phosphate acyltransferase 1, mitochondrial (GPAM)
3. Tetracosanoyl-CoA + LPA(18:1(9Z)/0:0) => Coenzyme A + PA(18:1(9Z)/24:0); catalysed by 1-acyl-sn-glycerol-3-phosphate acyltransferase alpha (AGPAT1)
4. PA(18:1(9Z)/24:0) + Water => DG(18:1(9Z)/24:0/0:0) + Phosphate; catalysed by Phosphatidate phosphatase LPIN1 (LPIN1)
5. DG(18:1(9Z)/24:0/0:0) + Dihomo-gamma-Linolenoyl-CoA => Coenzyme A + TG(18:1(9Z)/24:0/20:3(8Z,11Z,14Z)); catalysed by Diacylglycerol O-acyltransferase 1 (DGAT1)

## Linked pathways
Glycolysis via Dihydroxyacetone phosphate

## Proteins
Glycerol-3-phosphate acyltransferase 1, mitochondrial (GPAM, Q9HCL2); Glycerol-3-phosphate dehydrogenase [NAD(+)], cytoplasmic (GPD1, P21695); 1-acyl-sn-glycerol-3-phosphate acyltransferase alpha (AGPAT1, Q99943); Diacylglycerol O-acyltransferase 1 (DGAT1, O75907); Phosphatidate phosphatase LPIN1 (LPIN1, Q14693)

## Metabolites
Coenzyme A; DG(18:1(9Z)/24:0/0:0); Dihomo-gamma-Linolenoyl-CoA; Dihydroxyacetone phosphate; Glycerol 3-phosphate; Hydrogen Ion; LPA(18:1(9Z)/0:0); NAD; NADH; Oleoyl-CoA; PA(18:1(9Z)/24:0); Phosphate; TG(18:1(9Z)/24:0/20:3(8Z,11Z,14Z)); Tetracosanoyl-CoA; Water

## Description
A triglyceride (TG, triacylglycerol, TAG, or triacylglyceride) is an ester derived from glycerol and three fatty acids. Triglycerides are the main constituents of body fat in humans and other animals, as well as vegetable fat. They are also present in the blood to enable the bidirectional transference of adipose fat and blood glucose from the liver, and are a major component of human skin oils. (Wikipedia) De novo biosynthesis of triglycerides is also known as the phosphatidic acid pathway, and it is mainly associated with the liver and adipose tissue. All membrane-localized enzymes are coloured dark green in the image. First, dihydroxyacetone phosphate (or glycerone phosphate) from glycolysis is used by the cytosolic enzyme glycerol-3-phosphate dehydrogenase [NAD(+)] to synthesize sn-glycerol 3-phosphate. Second, the mitochondrial outer membrane enzyme glycerol-3-phosphate acyltransferase esterifies an acyl-group to the sn-1 position of sn-glycerol 3-phosphate to form 1-acyl-sn-glycerol 3-phosphate (lysophosphatidic acid or LPA). The next three steps are localized to the endoplasmic reticulum membrane. The enzyme 1-acyl-sn-glycerol-3-phosphate acyltransferase converts LPA into phosphatidic acid (1,2-diacyl-sn-glycerol 3-phosphate) by esterifying an acyl-group to the sn-2 position of the glycerol backbone. Next, magnesium-dependent phosphatidate phosphatase catalyzes the conversion of phosphatidic acid into diacylglycerol. Last, the enzyme diacylglycerol O-acyltransferase synthesizes triacylglycerol from diacylglycerol and a fatty acyl-CoA.

## References
PMID 18238778, PMID 21873652, PMID 16214399, PMID 8944226, PMID 24549054, PMID 7772607, PMID 14702039, PMID 17974005